675806.3 (emmamglass/ProbioticsAndWomensHealth): Pyruvate metabolism
Organism: Vibrio mimicus MB451
16 reactions and 28 genes.
The model file names no subsystems; reactions are grouped by the subsystem or pathway that their identifiers have in BiGG, VMH, KEGG or MetaCyc, so a group may be only a fragment of its pathway.
Gene identifiers with a prefix, such as vmi:AL543_19295, appear to be sequence matches in KEGG and can belong to other species.

reaction | equation | compartment | EC | gene rule | PMID
rxn38132_c: (R)-S-Lactoylglutathione methylglyoxal-lyase (isomerizing) | (R)-S-Lactoylglutathione ⇌ 2-Oxopropanal + GSH | cytosol | 4.4.1.5 | vmi:AL543_19295 or vmi:AL543_14170 or ote:Oter_1979 | -
rxn33079_c: Glyoxalase Ii | H2O + (R)-S-Lactoylglutathione ⇌ GSH + H+ + D-Lactate | cytosol | 3.1.2.6 | vmi:AL543_20535 or ksk:KSE_68530 or vmi:AL543_15705 | -
rxn34235_c: D-Lactate Dehydrogenase | D-Lactate + NAD ⇌ NADH + Pyruvate + H+ | cytosol | 1.1.1.28 | vmi:AL543_02480 | -
rxn34258_c: Pyruvate Formate Lyase | CoA + Pyruvate ⇌ Acetyl-CoA + Formate | cytosol | 2.3.1.54 | vmi:AL543_18455 or vsp:VS_1052 | -
rxn33484_c: Acetyl Adenylate:Coa Acetyltransferase | CoA + Acetyl adenylate ⇌ AMP + Acetyl-CoA + H+ | cytosol | 6.2.1.1 | vmi:AL543_10500 or mhd:Marky_1817 | -
rxn34244_c: Malate Synthase | H2O + Acetyl-CoA + Glyoxalate → L-Malate + CoA + H+ | cytosol | 2.3.3.9, 4.1.3.2 | vmi:AL543_12895 or vch:VCA0957 | -
rxn37872_c: 'malic' enzyme | NAD + L-Malate ⇌ NADH + CO2 + Pyruvate | cytosol | 1.1.1.38, 1.1.1.39 | vmi:AL543_15250 | -
rxn35452_c: L-Lactate Dehydrogenase (Ferricytochrome) | L-Lactate + 2 Cytochrome c3+ ⇌ Pyruvate + 2 H+ + 2 Cytochrome c2+ | cytosol | 1.1.2.3 | spiu:SPICUR_03650 or vmi:AL543_00800 | -
rxn01667_c: NTP:pyruvate O2-phosphotransferase | NTP + Pyruvate ⇌ NDP + Phosphoenolpyruvate + H+ | cytosol | 2.7.1.40 | vmi:AL543_03520 or vmi:AL543_11665 or vmi:AL543_19315 | -
rxn32421_c: Phosphoenolpyruvate Carboxylase | H2O + CO2 + Phosphoenolpyruvate ⇌ Phosphate + Oxaloacetate + H+ | cytosol | 4.1.1.31 | vmi:AL543_08085 | -
rxn00162_c: Oxaloacetate Carboxy-Lyase (Pyruvate-Forming) | Oxaloacetate + H+ → CO2 + Pyruvate | cytosol | 1.1.1.38, 1.1.1.40, 4.1.1.112 | vmi:AL543_11890 or vcf:IR04_09360 or vmi:AL543_13245 or vmi:AL543_11895 | -
rxn33266_c: ATP:pyruvate, water phosphotransferase | H2O + ATP + Pyruvate → Phosphate + AMP + Phosphoenolpyruvate + 3 H+ | cytosol | 2.7.9.2 | vmi:AL543_00820 | -
rxn27983_c: Malate Dehydrogenase (Oxaloacetate Decarboxylating) (Nadp+) | NADP + L-Malate ⇌ NADPH + CO2 + Pyruvate | cytosol | 1.1.1.40 | vch:VC2681 | -
rxn33207_c: D-Lactaldehyde Dehydrogenase | D-Lactaldehyde + NAD ⇌ NADH + H+ + 2-Oxopropanal | cytosol | 1.1.1.21, 1.1.1.78, 1.1.1.79 | bpf:BpOF4_16080 | -
rxn34196_c: Acylphosphatase | H2O + Acetylphosphate → Phosphate + Acetate + H+ | cytosol | 3.6.1.7 | vmi:AL543_16130 | -
rxn32413_c: ATP:acetate adenylyltransferase | ATP + Acetate → Acetyl adenylate + PPi | cytosol | 6.2.1.1 | vmi:AL543_10500 or mhd:Marky_1817 | -

Genes: vmi:AL543_19295, vmi:AL543_14170, ote:Oter_1979, vmi:AL543_10500, mhd:Marky_1817, vmi:AL543_18455, vsp:VS_1052, vmi:AL543_12895, vch:VCA0957, vmi:AL543_02480, spiu:SPICUR_03650, vmi:AL543_00800, vmi:AL543_08085, vmi:AL543_15250, vmi:AL543_03520, vmi:AL543_11665, vmi:AL543_19315, vmi:AL543_11890, vcf:IR04_09360, vmi:AL543_13245, vmi:AL543_11895, vmi:AL543_00820, vmi:AL543_20535, ksk:KSE_68530, vmi:AL543_15705, vmi:AL543_16130, bpf:BpOF4_16080, vch:VC2681